5-aminoimidazole ribonucleotide biosynthesis I in Oribacterium sp. P6A1
Subsystem of Oribacterium_sp._P6A1_[OrispP6A1_FD]-draft (thh32/MiMiC2), a genome-scale metabolic model of Oribacterium sp. P6A1. It holds 4 reactions and 4 genes.

- H2O + L-Glutamine + PRPP -> PPi + H+ + L-Glutamate + 5-Phosphoribosylamine in the cytosol. 5-phosphoribosylamine:diphosphate phospho-alpha-D-ribosyltransferase (glutamate-amidating) (EC 2.4.2.14), encoded by scaffold00011_101012_99654.
- ATP + Glycine + 5-Phosphoribosylamine -> Phosphate + H+ + ADP + GAR in the cytosol. 5-Phospho-D-ribosylamine:glycine ligase (ADP-forming) (EC 6.3.4.13, 6.3.1.3), encoded by scaffold00011_95514_94258.
- 10-Formyltetrahydrofolate + GAR <-> H+ + Tetrahydrofolate + N-Formyl-GAR in the cytosol. 10-Formyltetrahydrofolate:5'-phosphoribosylglycinamide formyltransferase (EC 2.1.2.2), encoded by scaffold00001_59301_57934.
- ATP + 5'-Phosphoribosylformylglycinamidine -> Phosphate + H+ + ADP + AIR in the cytosol. 2-(Formamido)-N1-(5-phosphoribosyl)acetamidine cyclo-ligase (ADP-forming) (EC 6.3.3.1), encoded by scaffold00011_99474_98500.